Phenylalanine, tyrosine and tryptophan biosynthesis in an organism or community that the file does not name
Subsystem of Model Exported from COBRA Toolbox (emilpaulitz/PCM), a genome-scale metabolic model of an organism or community that the file does not name. It holds 15 reactions and 19 genes.

reaction | equation | compartment | EC | gene rule | PMID
R00733: L-arogenate:NADP+ oxidoreductase | NADP+ + Arogenate -> NADPH + CO2, carbon dioxide + L-Tyrosine | chloroplast | 1.3.1.78 | LOC103709458 or LOC103715890 | -
R01373: prephenate hydro-lyase (decarboxylating; phenylpyruvate-forming) | H+, proton + Prephenate <-> H2O, water + CO2, carbon dioxide + Phenylpyruvate | chloroplast | 4.2.1.91, 4.2.1.51 | LOC120112105 | -
R00985: chorismate pyruvate-lyase (amino-accepting; anthranilate-forming) | Ammonia + Chorismate <-> H2O, water + Pyruvate + H+, proton + Anthranilate | chloroplast | 4.1.3.27 | LOC103711108 | -
R02340: (1S,2R)-1-C-(indol-3-yl)glycerol 3-phosphate D-glyceraldehyde-3-phosphate-lyase | Indoleglycerol phosphate <-> 2 H+, proton + Glyceraldehyde 3-phosphate + Indole | chloroplast | 4.2.1.20, 4.1.2.8 | (At3g54640 and (lcl_NC_052395.1_prot_XP_008812141.2_1865 or lcl_NC_052403.1_prot_XP_008784550.2_147)) or (At3g54640 and (lcl_NC_052395.1_prot_XP_008812141.2_1865 or lcl_NC_052403.1_prot_XP_008784550.2_147)) | -
R03509: N-(5-Phospho-beta-D-ribosyl)anthranilate ketol-isomerase | 3 H+, proton + N-(5-Phospho-D-ribosyl)anthranilate -> 1-(2-Carboxyphenylamino)-1-deoxy-D-ribulose 5-phosphate | chloroplast | 5.3.1.24 | - | -
R03508: 1-(2-Carboxyphenylamino)-1-deoxy-D-ribulose-5-phosphate carboxy-lyase(cyclizing) | 1-(2-Carboxyphenylamino)-1-deoxy-D-ribulose 5-phosphate -> H2O, water + CO2, carbon dioxide + Indoleglycerol phosphate | chloroplast | 4.1.1.48 | LOC103720693 or LOC120103822 | -
R02722: L-serine hydro-lyase [adding 1-C-(indol-3-yl)glycerol 3-phosphate; L-tryptophan and glyceraldehyde-3-phosphate-forming] | Serine + Indoleglycerol phosphate -> H2O, water + L-Tryptophan + 2 H+, proton + Glyceraldehyde 3-phosphate | chloroplast | 4.2.1.20 | (At3g54640 and (lcl_NC_052395.1_prot_XP_008812141.2_1865 or lcl_NC_052403.1_prot_XP_008784550.2_147)) or (At3g54640 and (lcl_NC_052395.1_prot_XP_008812141.2_1865 or lcl_NC_052403.1_prot_XP_008784550.2_147)) | -
AGNDA_h: AGN dehydratase | H+, proton + Arogenate -> H2O, water + CO2, carbon dioxide + Phenylalanine | chloroplast | 4.2.1.91 | LOC120112105 | -
R00694: L-Phenylalanine:2-oxoglutarate aminotransferase | alpha-Ketoglutarate, 2-Oxoglutarate + Phenylalanine <-> Glutamate + Phenylpyruvate | chloroplast | 2.6.1.1, 2.6.1.9 | LOC103703656 or LOC103705847 or LOC120112852 or lcl_NC_052392.1_prot_XP_008784801.2_1236 | -
R07276: L-arogenate:2-oxoglutarate aminotransferase | alpha-Ketoglutarate, 2-Oxoglutarate + Arogenate <-> Glutamate + Prephenate | chloroplast | 2.6.1.79 | - | -
R01715: Chorismate pyruvatemutase | Chorismate <-> Prephenate | chloroplast | 5.4.99.5 | - | -
R00691: L-arogenate hydro-lyase (decarboxylating; L-phenylalanine-forming) | H+, proton + Arogenate -> H2O, water + CO2, carbon dioxide + Phenylalanine | chloroplast | 4.2.1.51, 4.2.1.91 | LOC120112105 | -
R00674: L-serine hydro-lyase (adding indole; L-tryptophan-forming) | Serine + Indole -> H2O, water + L-Tryptophan | chloroplast | 4.2.1.20 | (At3g54640 and (lcl_NC_052395.1_prot_XP_008812141.2_1865 or lcl_NC_052403.1_prot_XP_008784550.2_147)) or (At3g54640 and (lcl_NC_052395.1_prot_XP_008812141.2_1865 or lcl_NC_052403.1_prot_XP_008784550.2_147)) | -
R01073: N-(5-Phospho-D-ribosyl)anthranilate:pyrophosphate phosphoribosyl-transferase | Diphosphate, Pyrophosphate + N-(5-Phospho-D-ribosyl)anthranilate <-> Anthranilate + 5-Phosphoribosyl 1-pyrophosphate | chloroplast | 2.4.2.18 | - | -
R00986: Chorismate pyruvate-lyase (amino-accepting) | Glutamine + Chorismate -> Pyruvate + Glutamate + H+, proton + Anthranilate | chloroplast | 4.1.3.27 | (At1g24807 and At2g29690 and At3g55870 and lcl_NC_052397.1_prot_XP_008798395.1_301) or (lcl_NC_052397.1_prot_XP_008798395.1_301 and At2g29690 and At3g55870 and lcl_NC_052397.1_prot_XP_008798395.1_301) or (At1g25220 and At2g29690 and At3g55870 and lcl_NC_052397.1_prot_XP_008798395.1_301) or (At1g24807 and At2g29690 and At5g05730 and lcl_NC_052397.1_prot_XP_008798395.1_301) or (lcl_NC_052397.1_prot_XP_008798395.1_301 and At2g29690 and At5g05730 and lcl_NC_052397.1_prot_XP_008798395.1_301) or (At1g25220 and At2g29690 and At5g05730 and lcl_NC_052397.1_prot_XP_008798395.1_301) | -

Genes: At3g54640, lcl_NC_052395.1_prot_XP_008812141.2_1865, lcl_NC_052403.1_prot_XP_008784550.2_147, LOC103703656, LOC103705847, LOC120112852, lcl_NC_052392.1_prot_XP_008784801.2_1236, LOC103709458, LOC103715890, LOC103711108, At1g24807, At2g29690, At3g55870, lcl_NC_052397.1_prot_XP_008798395.1_301, At1g25220, At5g05730, LOC120112105, LOC103720693, LOC120103822